Organism: Homo sapiens
Category: Metabolic

Summary:
A triglyceride (TG, triacylglycerol, TAG, or triacylglyceride) is an ester derived from glycerol and three fatty acids. Triglycerides are the main constituents of body fat in humans and other animals, as well as vegetable fat. They are also present in the blood to enable the bidirectional transference of adipose fat and blood glucose from the liver, and are a major component of human skin oils. (Wikipedia) De novo biosynthesis of triglycerides is also known as the phosphatidic acid pathway, and it is mainly associated with the liver and adipose tissue. All membrane-localized enzymes are coloured dark green in the image. First, dihydroxyacetone phosphate (or glycerone phosphate) from glycolysis is used by the cytosolic enzyme glycerol-3-phosphate dehydrogenase [NAD(+)] to synthesize sn-glycerol 3-phosphate. Second, the mitochondrial outer membrane enzyme glycerol-3-phosphate acyltransferase esterifies an acyl-group to the sn-1 position of sn-glycerol 3-phosphate to form 1-acyl-sn-glycerol 3-phosphate (lysophosphatidic acid or LPA). The next three steps are localized to the endoplasmic reticulum membrane. The enzyme 1-acyl-sn-glycerol-3-phosphate acyltransferase converts LPA into phosphatidic acid (1,2-diacyl-sn-glycerol 3-phosphate) by esterifying an acyl-group to the sn-2 position of the glycerol backbone. Next, magnesium-dependent phosphatidate phosphatase catalyzes the conversion of phosphatidic acid into diacylglycerol. Last, the enzyme diacylglycerol O-acyltransferase synthesizes triacylglycerol from diacylglycerol and a fatty acyl-CoA.

Reactions:
1. NADH + Dihydroxyacetone phosphate + Hydrogen Ion => NAD + Glycerol 3-phosphate; catalyst: Glycerol-3-phosphate dehydrogenase [NAD(+)], cytoplasmic (GPD1)
2. Tetracosanoyl-CoA + Glycerol 3-phosphate => Coenzyme A + LPA(24:0/0:0); catalyst: Glycerol-3-phosphate acyltransferase 1, mitochondrial (GPAM)
3. Nervonoyl-CoA + LPA(24:0/0:0) => Coenzyme A + PA(24:0/24:1(15Z)); catalyst: 1-acyl-sn-glycerol-3-phosphate acyltransferase alpha (AGPAT1)
4. PA(24:0/24:1(15Z)) + Water => DG(24:0/24:1(15Z)/0:0) + Phosphate; catalyst: Phosphatidate phosphatase LPIN1 (LPIN1)
5. Docosahexaenoyl-CoA + DG(24:0/24:1(15Z)/0:0) => Coenzyme A + TG(24:0/24:1(15Z)/22:6(4Z,7Z,10Z,13Z,16Z,19Z)); catalyst: Diacylglycerol O-acyltransferase 1 (DGAT1)

Linked pathways:
Glycolysis via Dihydroxyacetone phosphate

Proteins:
Glycerol-3-phosphate acyltransferase 1, mitochondrial (GPAM, Q9HCL2); Glycerol-3-phosphate dehydrogenase [NAD(+)], cytoplasmic (GPD1, P21695); 1-acyl-sn-glycerol-3-phosphate acyltransferase alpha (AGPAT1, Q99943); Diacylglycerol O-acyltransferase 1 (DGAT1, O75907); Phosphatidate phosphatase LPIN1 (LPIN1, Q14693)

Metabolites:
Coenzyme A; DG(24:0/24:1(15Z)/0:0); Dihydroxyacetone phosphate; Docosahexaenoyl-CoA; Glycerol 3-phosphate; Hydrogen Ion; LPA(24:0/0:0); NAD; NADH; Nervonoyl-CoA; PA(24:0/24:1(15Z)); Phosphate; TG(24:0/24:1(15Z)/22:6(4Z,7Z,10Z,13Z,16Z,19Z)); Tetracosanoyl-CoA; Water

References:
PMID 18238778, PMID 21873652, PMID 16214399, PMID 8944226, PMID 24549054, PMID 7772607, PMID 14702039, PMID 17974005

Pathway: De Novo Triacylglycerol Biosynthesis TG(24:0/24:1(15Z)/22:6(4Z,7Z,10Z,13Z,16Z,19Z)) (SMP0020386, PW021261)